Reactions with no subsystem in an organism or community that the file does not name (part 1 of 3)
Subsystem of S29_minglc_871_04-11-2021 (andreas-wagner-uzh/community-assembly-2022), a genome-scale metabolic model of an organism or community that the file does not name. It holds 757 reactions.

1. ijo1366_ECOLI_1233_NTD8pp
   H2O + dGMP -> Phosphate + Deoxyguanosine  (periplasm)

2. ijo1366_ECOLI_1177_FEROpp
   O2 + 4 Fe2+ + 4 H+ -> 2 H2O + 4 fe3  (periplasm)

3. ijo1366_ECOLI_1274_PEAMNOpp
   H2O + O2 + peamn -> h2o2 + pacald + nh4  (periplasm)

4. ijo1366_ECOLI_1251_GLUNpp
   H2O + gln-L -> glu-L + nh4  (periplasm)

5. ijo1366_ECOLI_1232_NTD3pp
   H2O + dcmp -> Phosphate + dcyt  (periplasm)

6. ijo1366_ECOLI_1308_PLIPA1E180pp
   H2O + pe180 -> 2agpe180 + H+ + ocdca  (periplasm)

7. ijo1366_ECOLI_1252_G2PPpp
   H2O + glyc2p -> Phosphate + glyc  (periplasm)

8. ijo1366_ECOLI_1169_CLPNS140pp
   2 pg140 <-> glyc + clpn140  (periplasm)

9. ijo1366_ECOLI_1170_CLPNS141pp
   2 pg141 <-> glyc + clpn141  (periplasm)

10. ijo1366_ECOLI_1173_CLPNS180pp
   2 pg180 <-> glyc + clpn180  (periplasm)

11. ijo1366_ECOLI_1168_CLPNS120pp
   2 pg120 <-> glyc + clpn120  (periplasm)

12. ijo1366_ECOLI_1174_CLPNS181pp
   2 pg181 <-> glyc + clpn181  (periplasm)

13. ijo1366_ECOLI_1172_CLPNS161pp
   2 pg161 <-> glyc + clpn161  (periplasm)

14. ijo1366_ECOLI_1171_CLPNS160pp
   2 pg160 <-> glyc + clpn160  (periplasm)

15. ijo1366_ECOLI_1222_CLPNH160pp
   H2O + clpn160 -> H+ + pa160 + pg160  (periplasm)

16. ijo1366_ECOLI_1285_PAPA160pp
   H2O + pa160 -> 12dgr160 + Phosphate  (periplasm)

17. ijo1366_ECOLI_1286_PLIPA2A160pp
   H2O + pa160 -> 1hdecg3p + H+ + hdca  (periplasm)

18. ijo1366_ECOLI_1196_LPLIPAL1A160pp
   1hdecg3p + H2O -> H+ + glyc3p + hdca  (periplasm)

19. ijo1366_ECOLI_1287_PLIPA1A160pp
   H2O + pa160 -> 2hdecg3p + hdca  (periplasm)

20. ijo1366_ECOLI_1317_PLIPA2G160pp
   H2O + pg160 -> 1agpg160 + H+ + hdca  (periplasm)

21. ijo1366_ECOLI_1190_LPLIPAL1G160pp
   1agpg160 + H2O -> H+ + hdca + g3pg  (periplasm)

22. ijo1366_ECOLI_1245_GPDDA4pp
   H2O + g3pg -> H+ + glyc3p + glyc  (periplasm)

23. ijo1366_ECOLI_1318_PLIPA1G160pp
   H2O + pg160 -> 2agpg160 + H+ + hdca  (periplasm)

24. E. coli biomass objective function (iJO1366) - WT - with 53.95 GAM estimate (ijo1366_BIOMASS_Ec_iJO1366_WT_53p95M)
   0.000223 2-Demethylmenaquinol 8 [cytosol] + 2.5e-05 [2Fe-2S] iron-sulfur cluster [cytosol] + 0.000248 [4Fe-4S] iron-sulfur cluster [cytosol] + 48.7529 H2O [cytosol] + 54.12 ATP [cytosol] + 0.001787 NAD [cytosol] + 4.5e-05 NADH [cytosol] + 0.000335 NADPH [cytosol] + 0.000112 NADP [cytosol] + 0.000168 CoA [cytosol] + 0.000223 FAD [cytosol] + 0.000223 Pyridoxal phosphate [cytosol] + 0.000223 S-Adenosyl-L-methionine [cytosol] + 0.006388 Fe2+ [cytosol] + 0.000279 Acetyl-CoA [cytosol] + 0.255712 L-Glutamate [cytosol] + 0.000223 Heme [cytosol] + 0.000658 Manganese [cytosol] + 0.595297 Glycine [cytosol] + 0.000324 Zn2+ [cytosol] + 0.499149 L-Alanine [cytosol] + 0.209121 GTP [cytosol] + 0.333448 L-Lysine [cytosol] + 0.234232 L-Aspartate [cytosol] + 0.000223 GSH [cytosol] + 0.004126 Sulfate [cytosol] + 0.28742 L-Arginine [cytosol] + 0.129799 CTP [cytosol] + 0.255712 L-Glutamine [cytosol] + 0.209684 L-Serine [cytosol] + 0.000223 TPP [cytosol] + 0.149336 L-Methionine [cytosol] + 0.140101 UTP [cytosol] + 0.004952 Ca2+ [cytosol] + 0.055234 L-Tryptophan [cytosol] + 0.180021 L-Phenylalanine [cytosol] + 0.133993 L-Tyrosine [cytosol] + 3.1e-05 Malonyl-CoA [cytosol] + 9.8e-05 Succinyl-CoA [cytosol] + 0.088988 L-Cysteine [cytosol] + 0.000223 Tetrahydrofolate [cytosol] + 2e-06 btn [cytosol] + 0.437778 L-Leucine [cytosol] + 0.024805 dATP [cytosol] + 0.03327 Putrescine [cytosol] + 0.092056 L-Histidine [cytosol] + 0.000223 5-10-Methylenetetrahydrofolate [cytosol] + 0.214798 L-Proline [cytosol] + 0.234232 L-Asparagine [cytosol] + 2.4e-05 Co2+ [cytosol] + 0.154187 glycogen [cytosol] + 0.411184 L-Valine [cytosol] + 0.246506 L-Threonine [cytosol] + 0.000223 adocbl [cytosol] + 0.000223 10-Formyltetrahydrofolate [cytosol] + 0.18569 K+ [cytosol] + 0.000223 chor [cytosol] + 0.000223 Riboflavin [cytosol] + 0.025612 dGTP [cytosol] + 0.000307 ni2 [cytosol] + 0.008253 Mg [cytosol] + 0.006744 Spermidine [cytosol] + 0.000223 QH2 [cytosol] + 0.282306 L-Isoleucine [cytosol] + 0.000223 5mthf [cytosol] + 0.025612 dCTP [cytosol] + 0.024805 TTP [cytosol] + 0.004952 cl [cytosol] + 0.000223 Siroheme [cytosol] + 0.012379 NH3 [cytosol] + 5.5e-05 udcpdp [cytosol] + 0.000223 Menaquinol [cytosol] + 7e-06 Molybdate [cytosol] + 0.000116 Bis-molybdopterin guanine dinucleotide [cytosol] + 0.002944 clpn160 [periplasm] + 0.00229 clpn161 [periplasm] + 0.00118 clpn181 [periplasm] + 0.008151 colipa [extracellular space] + 0.000674 cu2 [cytosol] + 0.000223 Enterochelin [cytosol] + 0.007428 fe3 [cytosol] + 0.000223 Heme O C49H56FeN4O5 [cytosol] + 3e-06 Lipoate (protein bound) [cytosol] + 7e-06 Molybdopterin cytosine dinucleotide [cytosol] + 7e-06 Molybdopterin guanine dinucleotide [cytosol] + 0.001345 murein3p3p [periplasm] + 0.000605 murein3px4p [periplasm] + 0.005381 murein4p4p [periplasm] + 0.005448 murein4px4p [periplasm] + 0.000673 murein4px4px4p [periplasm] + 0.012366 Phosphatidylethanolamine (dihexadecanoyl, n-C16:0) [cytosol] + 0.031798 pe160 [periplasm] + 0.009618 Phosphatidylethanolamine (dihexadec-9enoyl, n-C16:1) [cytosol] + 0.024732 pe161 [periplasm] + 0.004957 Phosphatidylethanolamine (dioctadec-11-enoyl, n-C18:1) [cytosol] + 0.012747 pe181 [periplasm] + 0.005707 Phosphatidylglycerol (dihexadecanoyl, n-C16:0) [cytosol] + 0.004892 pg160 [periplasm] + 0.004439 Phosphatidylglycerol (dihexadec-9-enoyl, n-C16:1) [cytosol] + 0.003805 pg161 [periplasm] + 0.002288 Phosphatidylglycerol (dioctadec-11-enoyl, n-C18:1) [cytosol] + 0.001961 pg181 [periplasm] -> 53.95 ADP [cytosol] + 53.9459 Phosphate [cytosol] + 0.749831 PPi [cytosol] + 53.95 H+ [cytosol]

25. ijo1366_ECOLI_1223_CLPNH161pp
   H2O + clpn161 -> H+ + pa161 + pg161  (periplasm)

26. ijo1366_ECOLI_1288_PAPA161pp
   H2O + pa161 -> 12dgr161 + Phosphate  (periplasm)

27. ijo1366_ECOLI_1290_PLIPA1A161pp
   H2O + pa161 -> 2hdec9eg3p + hdcea  (periplasm)

28. ijo1366_ECOLI_1289_PLIPA2A161pp
   H2O + pa161 -> 1hdec9eg3p + H+ + hdcea  (periplasm)

29. ijo1366_ECOLI_1195_LPLIPAL1A161pp
   1hdec9eg3p + H2O -> H+ + glyc3p + hdcea  (periplasm)

30. ijo1366_ECOLI_1320_PLIPA1G161pp
   H2O + pg161 -> 2agpg161 + H+ + hdcea  (periplasm)

31. ijo1366_ECOLI_1319_PLIPA2G161pp
   H2O + pg161 -> 1agpg161 + H+ + hdcea  (periplasm)

32. ijo1366_ECOLI_1191_LPLIPAL1G161pp
   1agpg161 + H2O -> H+ + g3pg + hdcea  (periplasm)

33. ijo1366_ECOLI_1225_CLPNH181pp
   H2O + clpn181 -> H+ + pa181 + pg181  (periplasm)

34. ijo1366_ECOLI_1294_PAPA181pp
   H2O + pa181 -> 12dgr181 + Phosphate  (periplasm)

35. ijo1366_ECOLI_1295_PLIPA2A181pp
   H2O + pa181 -> 1odec11eg3p + H+ + ocdcea  (periplasm)

36. ijo1366_ECOLI_1197_LPLIPAL1A181pp
   1odec11eg3p + H2O -> H+ + glyc3p + ocdcea  (periplasm)

37. ijo1366_ECOLI_1296_PLIPA1A181pp
   H2O + pa181 -> 2odec11eg3p + ocdcea  (periplasm)

38. ijo1366_ECOLI_1324_PLIPA1G181pp
   H2O + pg181 -> 2agpg181 + H+ + ocdcea  (periplasm)

39. ijo1366_ECOLI_1323_PLIPA2G181pp
   H2O + pg181 -> 1agpg181 + H+ + ocdcea  (periplasm)

40. ijo1366_ECOLI_1193_LPLIPAL1G181pp
   1agpg181 + H2O -> H+ + g3pg + ocdcea  (periplasm)

41. ijo1366_ECOLI_1219_CLPNH120pp
   H2O + clpn120 -> H+ + pa120 + pg120  (periplasm)

42. ijo1366_ECOLI_1277_PLIPA2A120pp
   H2O + pa120 -> 1ddecg3p + H+ + ddca  (periplasm)

43. ijo1366_ECOLI_1194_LPLIPAL1A120pp
   1ddecg3p + H2O -> H+ + glyc3p + ddca  (periplasm)

44. ijo1366_ECOLI_1278_PLIPA1A120pp
   H2O + pa120 -> 2ddecg3p + ddca  (periplasm)

45. ijo1366_ECOLI_1276_PAPA120pp
   H2O + pa120 -> 12dgr120 + Phosphate  (periplasm)

46. ijo1366_ECOLI_1311_PLIPA2G120pp
   H2O + pg120 -> 1agpg120 + H+ + ddca  (periplasm)

47. ijo1366_ECOLI_1187_LPLIPAL1G120pp
   1agpg120 + H2O -> H+ + ddca + g3pg  (periplasm)

48. ijo1366_ECOLI_1312_PLIPA1G120pp
   H2O + pg120 -> 2agpg120 + H+ + ddca  (periplasm)

49. ijo1366_ECOLI_1224_CLPNH180pp
   H2O + clpn180 -> H+ + pa180 + pg180  (periplasm)

50. ijo1366_ECOLI_1292_PLIPA2A180pp
   H2O + pa180 -> 1odecg3p + H+ + ocdca  (periplasm)

51. ijo1366_ECOLI_1198_LPLIPAL1A180pp
   1odecg3p + H2O -> H+ + glyc3p + ocdca  (periplasm)

52. ijo1366_ECOLI_1293_PLIPA1A180pp
   H2O + pa180 -> 2odecg3p + ocdca  (periplasm)

53. ijo1366_ECOLI_1291_PAPA180pp
   H2O + pa180 -> 12dgr180 + Phosphate  (periplasm)

54. ijo1366_ECOLI_1322_PLIPA1G180pp
   H2O + pg180 -> 2agpg180 + H+ + ocdca  (periplasm)

55. ijo1366_ECOLI_1321_PLIPA2G180pp
   H2O + pg180 -> 1agpg180 + H+ + ocdca  (periplasm)

56. ijo1366_ECOLI_1192_LPLIPAL1G180pp
   1agpg180 + H2O -> H+ + ocdca + g3pg  (periplasm)

57. ijo1366_ECOLI_1221_CLPNH141pp
   H2O + clpn141 -> H+ + pa141 + pg141  (periplasm)

58. ijo1366_ECOLI_1282_PAPA141pp
   H2O + pa141 -> 12dgr141 + Phosphate  (periplasm)

59. ijo1366_ECOLI_1283_PLIPA2A141pp
   H2O + pa141 -> 1tdec7eg3p + H+ + ttdcea  (periplasm)

60. ijo1366_ECOLI_1199_LPLIPAL1A141pp
   1tdec7eg3p + H2O -> H+ + glyc3p + ttdcea  (periplasm)

61. ijo1366_ECOLI_1284_PLIPA1A141pp
   H2O + pa141 -> 2tdec7eg3p + ttdcea  (periplasm)

62. ijo1366_ECOLI_1316_PLIPA1G141pp
   H2O + pg141 -> 2agpg141 + H+ + ttdcea  (periplasm)

63. ijo1366_ECOLI_1315_PLIPA2G141pp
   H2O + pg141 -> 1agpg141 + H+ + ttdcea  (periplasm)

64. ijo1366_ECOLI_1189_LPLIPAL1G141pp
   1agpg141 + H2O -> H+ + g3pg + ttdcea  (periplasm)

65. ijo1366_ECOLI_1220_CLPNH140pp
   H2O + clpn140 -> H+ + pa140 + pg140  (periplasm)

66. ijo1366_ECOLI_1279_PAPA140pp
   H2O + pa140 -> 12dgr140 + Phosphate  (periplasm)

67. ijo1366_ECOLI_1281_PLIPA1A140pp
   H2O + pa140 -> 2tdecg3p + ttdca  (periplasm)

68. ijo1366_ECOLI_1280_PLIPA2A140pp
   H2O + pa140 -> 1tdecg3p + H+ + ttdca  (periplasm)

69. ijo1366_ECOLI_1200_LPLIPAL1A140pp
   1tdecg3p + H2O -> H+ + glyc3p + ttdca  (periplasm)

70. ijo1366_ECOLI_1313_PLIPA2G140pp
   H2O + pg140 -> 1agpg140 + H+ + ttdca  (periplasm)

71. ijo1366_ECOLI_1188_LPLIPAL1G140pp
   1agpg140 + H2O -> H+ + g3pg + ttdca  (periplasm)

72. ijo1366_ECOLI_1314_PLIPA1G140pp
   H2O + pg140 -> 2agpg140 + H+ + ttdca  (periplasm)

73. ijo1366_ECOLI_1275_TYROXDApp
   H2O + O2 + tym -> h2o2 + nh4 + 4hoxpacd  (periplasm)

74. ijo1366_ECOLI_1307_PLIPA2E180pp
   H2O + pe180 -> 1agpe180 + H+ + ocdca  (periplasm)

75. ijo1366_ECOLI_1185_LPLIPAL1E180pp
   1agpe180 + H2O -> H+ + Glycerophosphoethanolamine + ocdca  (periplasm)

76. ijo1366_ECOLI_1244_GPDDA2pp
   H2O + Glycerophosphoethanolamine -> H+ + glyc3p + etha  (periplasm)

77. ijo1366_ECOLI_1217_ARGDCpp
   arg-L + H+ -> co2 + agm  (periplasm)

78. ijo1366_ECOLI_1299_PLIPA2E140pp
   H2O + pe140 -> 1agpe140 + H+ + ttdca  (periplasm)

79. ijo1366_ECOLI_1181_LPLIPAL1E140pp
   1agpe140 + H2O -> H+ + Glycerophosphoethanolamine + ttdca  (periplasm)

80. ijo1366_ECOLI_1334_R5PPpp
   H2O + r5p -> Phosphate + rib-D  (periplasm)

81. ijo1366_ECOLI_1255_NTP3pp
   H2O + gtp -> Phosphate + gdp + H+  (periplasm)

82. ijo1366_ECOLI_2083_LIPAHTex
   h + hdca + lipa -> h2o + halipa  (extracellular space)

83. ijo1366_ECOLI_1353_MCTP1App
   murein5p5p -> ala-D + murein5px4p  (periplasm)

84. ECOLI_1_Biomass
   H2O [cytosol] + ATP [cytosol] + NAD [cytosol] + NADP [cytosol] + CoA [cytosol] + FAD [cytosol] + Pyridoxal phosphate [cytosol] + S-Adenosyl-L-methionine [cytosol] + Fe2+ [cytosol] + L-Glutamate [cytosol] + Heme [cytosol] + Manganese [cytosol] + Glycine [cytosol] + Zn2+ [cytosol] + L-Alanine [cytosol] + GTP [cytosol] + L-Lysine [cytosol] + L-Aspartate [cytosol] + Sulfate [cytosol] + L-Arginine [cytosol] + CTP [cytosol] + L-Glutamine [cytosol] + L-Serine [cytosol] + TPP [cytosol] + L-Methionine [cytosol] + UTP [cytosol] + Ca2+ [cytosol] + L-Tryptophan [cytosol] + L-Phenylalanine [cytosol] + L-Tyrosine [cytosol] + L-Cysteine [cytosol] + Tetrahydrofolate [cytosol] + C00115 [cytosol] + L-Leucine [cytosol] + dATP [cytosol] + L-Histidine [cytosol] + 5-10-Methylenetetrahydrofolate [cytosol] + L-Proline [cytosol] + L-Asparagine [cytosol] + Co2+ [cytosol] + L-Valine [cytosol] + L-Threonine [cytosol] + 10-Formyltetrahydrofolate [cytosol] + K+ [cytosol] + Riboflavin [cytosol] + dGTP [cytosol] + Mg [cytosol] + L-Isoleucine [cytosol] + dCTP [cytosol] + TTP [cytosol] + Siroheme [cytosol] + NH3 [cytosol] + C03543 [cytosol] + 2-Octaprenyl-6-hydroxyphenol [cytosol] + kdo2-lipid iva [extracellular space] + Molybdate [cytosol] + cu2 [cytosol] + fe3 [cytosol] + murein5px4p [periplasm] + Phosphatidylethanolamine (dihexadecanoyl, n-C16:0) [cytosol] + pe160 [periplasm] + Phosphatidylethanolamine (dihexadec-9enoyl, n-C16:1) [cytosol] + pe161 [periplasm] -> ADP [cytosol] + Phosphate [cytosol] + PPi [cytosol] + H+ [cytosol]

85. ijo1366_ECOLI_1271_MLDCP1App
   H2O + murein5px4p -> alaala + murein3px4p  (periplasm)

86. ijo1366_ECOLI_1259_MDDEP2pp
   H2O + murein3px4p -> murein4p3p  (periplasm)

87. ijo1366_ECOLI_1350_MLTGY2pp
   murein4p3p -> anhgm3p + anhgm4p  (periplasm)

88. ijo1366_ECOLI_1214_AGM3PApp
   H2O + anhgm3p -> LalaDgluMdap + anhgm  (periplasm)

89. ijo1366_ECOLI_1216_AGM4PApp
   H2O + anhgm4p -> LalaDgluMdapDala + anhgm  (periplasm)

90. ijo1366_ECOLI_1346_4PCPpp
   H2O + LalaDgluMdapDala -> ala-D + LalaDgluMdap  (periplasm)

91. ijo1366_ECOLI_1215_AGM4PCPpp
   H2O + anhgm4p -> ala-D + anhgm3p  (periplasm)

92. ijo1366_ECOLI_1260_MLDCP2Bpp
   H2O + murein4p3p -> ala-D + murein3p3p  (periplasm)

93. ijo1366_ECOLI_1349_MLTGY3pp
   murein3p3p -> 2 anhgm3p  (periplasm)

94. ijo1366_ECOLI_1272_MDDEP3pp
   H2O + murein5px4p -> murein5p4p  (periplasm)

95. ijo1366_ECOLI_1265_MDDCP4pp
   H2O + murein5p4p -> ala-D + murein4p4p  (periplasm)

96. ijo1366_ECOLI_1351_MLTGY1pp
   murein4p4p -> 2 anhgm4p  (periplasm)

97. ijo1366_ECOLI_1261_MLDCP1Bpp
   H2O + murein4p4p -> ala-D + murein4p3p  (periplasm)

98. ijo1366_ECOLI_1270_MDDCP1pp
   H2O + murein5px4p -> ala-D + murein4px4p  (periplasm)

99. ijo1366_ECOLI_1262_MDDEP1pp
   H2O + murein4px4p -> murein4p4p  (periplasm)

100. E. coli biomass objective function (iJO1366) - core - with 53.95 GAM estimate (ijo1366_BIOMASS_Ec_iJO1366_core_53p95M)
   2.6e-05 [2Fe-2S] iron-sulfur cluster [cytosol] + 0.00026 [4Fe-4S] iron-sulfur cluster [cytosol] + 48.6015 H2O [cytosol] + 54.1248 ATP [cytosol] + 0.001831 NAD [cytosol] + 0.000447 NADP [cytosol] + 0.000576 CoA [cytosol] + 0.000223 FAD [cytosol] + 0.000223 Pyridoxal phosphate [cytosol] + 0.000223 S-Adenosyl-L-methionine [cytosol] + 0.006715 Fe2+ [cytosol] + 0.26316 L-Glutamate [cytosol] + 0.000223 Heme [cytosol] + 0.000691 Manganese [cytosol] + 0.612638 Glycine [cytosol] + 0.000341 Zn2+ [cytosol] + 0.513689 L-Alanine [cytosol] + 0.215096 GTP [cytosol] + 0.343161 L-Lysine [cytosol] + 0.241055 L-Aspartate [cytosol] + 0.004338 Sulfate [cytosol] + 0.295792 L-Arginine [cytosol] + 0.133508 CTP [cytosol] + 0.26316 L-Glutamine [cytosol] + 0.215792 L-Serine [cytosol] + 0.000223 TPP [cytosol] + 0.153686 L-Methionine [cytosol] + 0.144104 UTP [cytosol] + 0.005205 Ca2+ [cytosol] + 0.056843 L-Tryptophan [cytosol] + 0.185265 L-Phenylalanine [cytosol] + 0.137896 L-Tyrosine [cytosol] + 0.09158 L-Cysteine [cytosol] + 0.000223 Tetrahydrofolate [cytosol] + 2e-06 btn [cytosol] + 0.450531 L-Leucine [cytosol] + 0.026166 dATP [cytosol] + 0.094738 L-Histidine [cytosol] + 0.000223 5-10-Methylenetetrahydrofolate [cytosol] + 0.221055 L-Proline [cytosol] + 0.241055 L-Asparagine [cytosol] + 2.5e-05 Co2+ [cytosol] + 0.423162 L-Valine [cytosol] + 0.253687 L-Threonine [cytosol] + 0.000223 10-Formyltetrahydrofolate [cytosol] + 0.195193 K+ [cytosol] + 0.000223 Riboflavin [cytosol] + 0.027017 dGTP [cytosol] + 0.000323 ni2 [cytosol] + 0.008675 Mg [cytosol] + 0.290529 L-Isoleucine [cytosol] + 0.027017 dCTP [cytosol] + 0.026166 TTP [cytosol] + 0.005205 cl [cytosol] + 0.000223 Siroheme [cytosol] + 0.013013 NH3 [cytosol] + 5.5e-05 udcpdp [cytosol] + 0.000223 2-Octaprenyl-6-hydroxyphenol [cytosol] + 0.019456 kdo2-lipid iva [extracellular space] + 7e-06 Molybdate [cytosol] + 0.000122 Bis-molybdopterin guanine dinucleotide [cytosol] + 0.000709 cu2 [cytosol] + 0.007808 fe3 [cytosol] + 0.013894 murein5px4p [periplasm] + 0.017868 Phosphatidylethanolamine (dihexadecanoyl, n-C16:0) [cytosol] + 0.045946 pe160 [periplasm] + 0.054154 Phosphatidylethanolamine (dihexadec-9enoyl, n-C16:1) [cytosol] + 0.02106 pe161 [periplasm] -> 53.95 ADP [cytosol] + 53.9457 Phosphate [cytosol] + 0.773903 PPi [cytosol] + 53.95 H+ [cytosol]

101. ijo1366_ECOLI_1239_NTD1pp
   H2O + dump -> Phosphate + duri  (periplasm)

102. ijo1366_ECOLI_1179_AAMYLpp
   14glucan -> malthx  (periplasm)

103. ijo1366_ECOLI_1298_PLIPA1E120pp
   H2O + pe120 -> 2agpe120 + H+ + ddca  (periplasm)

104. ECOLI_2080_FE3HOXexs
   fe3 + fe3hox-un -> fe3hox  (extracellular space)

105. ijo1366_ECOLI_1203_23PDE9pp
   H2O + 23cgmp -> H+ + 3gmp  (periplasm)

106. ijo1366_ECOLI_1207_3NTD9pp
   H2O + 3gmp -> Phosphate + gsn  (periplasm)

107. ijo1366_ECOLI_1337_TYRPpp
   H2O + tyrp -> Phosphate + tyr-L  (periplasm)

108. ijo1366_ECOLI_1246_GPDDA5pp
   H2O + g3pi -> H+ + glyc3p + inost  (periplasm)

109. ijo1366_ECOLI_1218_ASNNpp
   H2O + asn-L -> asp-L + nh4  (periplasm)

110. ijo1366_ECOLI_1235_42A12BOOXpp
   H2O + O2 + dopa -> h2o2 + nh4 + 34dhpac  (periplasm)

111. ijo1366_ECOLI_1253_NTD9pp
   H2O + gmp -> Phosphate + gsn  (periplasm)

112. ijo1366_ECOLI_1202_23PDE4pp
   H2O + 23ccmp -> H+ + 3cmp  (periplasm)

113. ijo1366_ECOLI_1206_3NTD4pp
   H2O + 3cmp -> Phosphate + cytd  (periplasm)

114. ijo1366_ECOLI_1213_NTD7pp
   H2O + amp -> Phosphate + adn  (periplasm)

115. ijo1366_ECOLI_2078_CPGNexs
   cpgn-un + fe3 -> cpgn  (extracellular space)

116. ijo1366_ECOLI_1303_PLIPA2E160pp
   H2O + pe160 -> 1agpe160 + H+ + hdca  (periplasm)

117. ijo1366_ECOLI_1183_LPLIPAL1E160pp
   1agpe160 + H2O -> H+ + hdca + Glycerophosphoethanolamine  (periplasm)

118. ijo1366_ECOLI_1340_UACGALPpp
   H2O + udpacgal -> 2 H+ + ump + acgal1p  (periplasm)

119. ijo1366_ECOLI_1344_NTD2pp
   H2O + ump -> Phosphate + uri  (periplasm)

120. ijo1366_ECOLI_1209_ACGAL1PPpp
   H2O + acgal1p -> Phosphate + acgal  (periplasm)

121. ijo1366_ECOLI_1267_MLDCP2App
   H2O + murein5p5p -> alaala + murein5p3p  (periplasm)

122. ijo1366_ECOLI_1264_MDDCP5pp
   H2O + murein5p3p -> ala-D + murein4p3p  (periplasm)

123. ijo1366_ECOLI_1348_PETNT181pp
   lipa + pe181 -> 12dgr181 + enlipa  (periplasm)

124. ijo1366_ECOLI_1204_23PDE2pp
   H2O + 23cump -> H+ + 3ump  (periplasm)

125. ijo1366_ECOLI_1208_3NTD2pp
   H2O + 3ump -> Phosphate + uri  (periplasm)

126. ijo1366_ECOLI_1254_GTHRDHpp
   H2O + gthrd -> glu-L + cgly  (periplasm)

127. ijo1366_ECOLI_1176_CU1Opp
   O2 + 4 H+ + 4 cu -> 2 H2O + 4 cu2  (periplasm)

128. ijo1366_ECOLI_1266_MDDCP3pp
   H2O + murein5p5p -> ala-D + murein5p4p  (periplasm)

129. ijo1366_ECOLI_1335_PTHRpp
   H2O + thrp -> Phosphate + thr-L  (periplasm)

130. ijo1366_ECOLI_1234_NTD12pp
   H2O + dimp -> Phosphate + din  (periplasm)

131. ijo1366_ECOLI_1247_GPDDA3pp
   H2O + g3ps -> ser-L + H+ + glyc3p  (periplasm)

132. ijo1366_ECOLI_2079_FEENTERexs
   enter + fe3 -> feenter  (extracellular space)

133. ijo1366_ECOLI_1355_MCTP2App
   murein5p5p5p -> 2 ala-D + murein5px4px4p  (periplasm)

134. ijo1366_ECOLI_1273_MDDCP2pp
   H2O + murein5px4px4p -> ala-D + murein4px4px4p  (periplasm)

135. ijo1366_ECOLI_1263_MDDEP4pp
   H2O + murein4px4px4p -> murein4px4p4p  (periplasm)

136. ijo1366_ECOLI_1352_MLTGY4pp
   murein4px4p4p -> anhgm4p + murein4px4p  (periplasm)

137. ijo1366_ECOLI_1306_PLIPA1E161pp
   H2O + pe161 -> 2agpe161 + H+ + hdcea  (periplasm)

138. ijo1366_ECOLI_1226_NTD4pp
   H2O + cmp -> Phosphate + cytd  (periplasm)

139. ijo1366_ECOLI_1310_PLIPA1E181pp
   H2O + pe181 -> 2agpe181 + H+ + ocdcea  (periplasm)

140. ijo1366_ECOLI_1305_PLIPA2E161pp
   H2O + pe161 -> 1agpe161 + H+ + hdcea  (periplasm)

141. ijo1366_ECOLI_1184_LPLIPAL1E161pp
   1agpe161 + H2O -> H+ + Glycerophosphoethanolamine + hdcea  (periplasm)

142. ijo1366_ECOLI_1178_PHYTSpp
   6 H2O + minohp -> 6 Phosphate + inost  (periplasm)

143. ijo1366_ECOLI_1257_LACZpp
   H2O + LACT -> glc-D + gal  (periplasm)

144. ijo1366_ECOLI_1229_LA4NTpp
   colipa + uLa4n -> udcpp + acolipa  (periplasm)

145. ijo1366_ECOLI_1243_GPDDA1pp
   H2O + g3pc -> H+ + glyc3p + chol  (periplasm)

146. ijo1366_ECOLI_1342_UDPGALPpp
   H2O + udpgal -> 2 H+ + ump + gal1p  (periplasm)

147. ijo1366_ECOLI_1249_GAL1PPpp
   H2O + gal1p -> Phosphate + gal  (periplasm)

148. ijo1366_ECOLI_1330_PGPP180pp
   H2O + pgp180 -> Phosphate + pg180  (periplasm)

149. ijo1366_ECOLI_1297_PLIPA2E120pp
   H2O + pe120 -> 1agpe120 + H+ + ddca  (periplasm)

150. ijo1366_ECOLI_1180_LPLIPAL1E120pp
   1agpe120 + H2O -> H+ + Glycerophosphoethanolamine + ddca  (periplasm)

151. ijo1366_ECOLI_1248_GALM2pp
   gal-bD -> gal  (periplasm)

152. ijo1366_ECOLI_1300_PLIPA1E140pp
   H2O + pe140 -> 2agpe140 + H+ + ttdca  (periplasm)

153. ijo1366_ECOLI_1341_UDPGPpp
   H2O + udpg -> 2 H+ + g1p + ump  (periplasm)

154. ijo1366_ECOLI_1242_G1PPpp
   H2O + g1p -> Phosphate + glc-D  (periplasm)

155. ijo1366_ECOLI_1343_UGLCURPpp
   H2O + udpglcur -> 2 H+ + ump + glcur1p  (periplasm)

156. ijo1366_ECOLI_1250_GUR1PPpp
   H2O + glcur1p -> Phosphate + glcur  (periplasm)

157. ijo1366_ECOLI_1301_PLIPA2E141pp
   H2O + pe141 -> 1agpe141 + H+ + ttdcea  (periplasm)

158. ijo1366_ECOLI_1182_LPLIPAL1E141pp
   1agpe141 + H2O -> H+ + Glycerophosphoethanolamine + ttdcea  (periplasm)

159. ijo1366_ECOLI_2077_LIPAHT2ex
   h + hdca + colipa -> h2o + hacolipa  (extracellular space)

160. ijo1366_ECOLI_1231_NTD6pp
   H2O + dAMP -> Phosphate + dad-2  (periplasm)

161. ijo1366_ECOLI_1354_MCTP1Bpp
   murein5p5p -> alaala + murein5px3p  (periplasm)

162. ijo1366_ECOLI_1268_MLDCP3App
   H2O + murein5px3p -> alaala + murein3px3p  (periplasm)

163. ijo1366_ECOLI_1258_MLDEP1pp
   H2O + murein3px3p -> murein3p3p  (periplasm)

164. ijo1366_ECOLI_1269_MLDEP2pp
   H2O + murein5px3p -> murein5p3p  (periplasm)

165. ECOLI_2081_FECRMexs
   fe3 + fecrm-un -> fecrm  (extracellular space)

166. ijo1366_ECOLI_1331_PGPP181pp
   H2O + pgp181 -> Phosphate + pg181  (periplasm)

167. ijo1366_ECOLI_1238_NTD5pp
   H2O + dtmp -> Phosphate + thymd  (periplasm)

168. ECOLI_1175_ECAP1pp
   2 unagamuf -> H+ + C03543 + eca2und  (periplasm)

169. ECOLI_1339_UDCPDPpp
   H2O + C03543 -> Phosphate + H+ + udcpp  (periplasm)

170. ECOLI_1240_ECAP2pp
   eca2und + unagamuf -> H+ + C03543 + eca3und  (periplasm)

171. ECOLI_1241_ECAP3pp
   eca3und + unagamuf -> H+ + C03543 + eca4und  (periplasm)

172. ECOLI_1227_ECA4OALpp
   colipa + eca4und -> H+ + C03543 + eca4colipa  (periplasm)

173. Enterobacterial common antigen (x4) O-antigen ligase (periplasm) (ijo1366_ECA4OALpp)
   colipa + eca4und -> H+ + eca4colipa + Undecaprenyl diphosphate; C04574  (periplasm)

174. Lipid A core kinase (periplasm) (ijo1366_COLIPAKpp)
   colipa + Undecaprenyl diphosphate; C04574 -> udcpp + Core oligosaccharide lipid A diphosphate  (periplasm)

175. Undecaprenyl-diphosphatase (periplasm) (ijo1366_UDCPDPpp)
   H2O + Undecaprenyl diphosphate; C04574 -> Phosphate + H+ + udcpp  (periplasm)

176. Enterobacterial common antigen polymerase (periplasm) (ijo1366_ECAP3pp)
   eca3und + unagamuf -> H+ + eca4und + Undecaprenyl diphosphate; C04574  (periplasm)

177. Enterobacterial common antigen polymerase (periplasm) (ijo1366_ECAP2pp)
   eca2und + unagamuf -> H+ + eca3und + Undecaprenyl diphosphate; C04574  (periplasm)

178. ijo1366_ECOLI_1325_PGPP120pp
   H2O + pgp120 -> Phosphate + pg120  (periplasm)

179. ijo1366_ECOLI_1309_PLIPA2E181pp
   H2O + pe181 -> 1agpe181 + H+ + ocdcea  (periplasm)

180. ijo1366_ECOLI_1186_LPLIPAL1E181pp
   1agpe181 + H2O -> H+ + Glycerophosphoethanolamine + ocdcea  (periplasm)

181. ijo1366_ECOLI_1302_PLIPA1E141pp
   H2O + pe141 -> 2agpe141 + H+ + ttdcea  (periplasm)

182. ijo1366_ECOLI_1338_UACGAMPpp
   H2O + uacgam -> 2 H+ + ump + acgam1p  (periplasm)

183. ijo1366_ECOLI_1210_ACGAM1PPpp
   H2O + acgam1p -> Phosphate + acgam  (periplasm)

184. ijo1366_ECOLI_1336_TREHpp
   H2O + tre -> 2 glc-D  (periplasm)

185. ijo1366_ECOLI_1329_PGPP161pp
   H2O + pgp161 -> Phosphate + pg161  (periplasm)

186. ijo1366_ECOLI_1201_23PDE7pp
   H2O + 23camp -> H+ + 3amp  (periplasm)

187. ijo1366_ECOLI_1205_3NTD7pp
   H2O + 3amp -> Phosphate + adn  (periplasm)

188. ijo1366_ECOLI_1256_NTD11pp
   H2O + imp -> Phosphate + ins  (periplasm)

189. ijo1366_ECOLI_1326_PGPP140pp
   H2O + pgp140 -> Phosphate + pg140  (periplasm)

190. ijo1366_ECOLI_1328_PGPP160pp
   H2O + pgp160 -> Phosphate + pg160  (periplasm)

191. ijo1366_ECOLI_1332_PPTHpp
   H2O + ppt -> Phosphate + h2  (periplasm)

192. ECOLI_2076_ARBTNexs
   arbtn + fe3 -> arbtn  (extracellular space)

193. ijo1366_ECOLI_1333_PSP_Lpp
   H2O + pser-L -> Phosphate + ser-L  (periplasm)

194. ijo1366_ECOLI_1304_PLIPA1E160pp
   H2O + pe160 -> 2agpe160 + H+ + hdca  (periplasm)

195. ijo1366_ECOLI_1230_CYANSTpp
   tsul + cyan -> H+ + so3 + tcynt  (periplasm)

196. ijo1366_ECOLI_1327_PGPP141pp
   H2O + pgp141 -> Phosphate + pg141  (periplasm)

197. ijo1366_ECOLI_1347_PETNT161pp
   lipa + pe161 -> 12dgr161 + enlipa  (periplasm)

198. ECOLI_2082_FEOXAMexs
   fe3 + feoxam-un -> feoxam  (extracellular space)

199. ijo1366_ECOLI_1345_NTD10pp
   H2O + xmp -> Phosphate + xtsn  (periplasm)

200. Aerobactin Fe-loading reaction (spontaneous) (ijo1366_ARBTNexs)
   arbtn + fe3 -> Aerobactin  (extracellular space)

201. Enterobacterial common antigen polymerase (periplasm) (ijo1366_ECAP1pp)
   2 unagamuf -> H+ + eca2und + Undecaprenyl diphosphate; C04574  (periplasm)

202. Fe(III) hydroxamate Fe-loading reaction (spontaneaous) (ijo1366_FE3HOXexs)
   fe3 + fe3hox-un -> fe3hox  (extracellular space)

203. Ferrichrome Fe(III)-loading reaction (spontaneous) (ijo1366_FECRMexs)
   fe3 + fecrm-un -> fecrm  (extracellular space)

204. Ferroxamine Fe3-loading reaction (spontaneous) (ijo1366_FEOXAMexs)
   fe3 + feoxam-un -> feoxam  (extracellular space)

205. rxn01922 (R02659)
   2dhguln <-> H2O + 2-Dehydro-D-glucono-1,5-lactone  (cytosol)

206. ijo1366_ECOLI_1137_DB4PS
   ru5p-D -> for + H+ + db4p  (cytosol)

207. ijo1366_ECOLI_487_GART
   ATP + for + gar -> ADP + Phosphate + H+ + fgam  (cytosol)

208. ijo1366_ECOLI_484_PRFGS
   H2O + ATP + L-Glutamine + fgam -> ADP + Phosphate + L-Glutamate + H+ + fpram  (cytosol)

209. ijo1366_ECOLI_374_SDPTA
   2-Oxoglutarate + sl26da <-> L-Glutamate + sl2a6o  (cytosol)

210. ijo1366_ECOLI_376_TYRTA
   2-Oxoglutarate + L-Tyrosine <-> L-Glutamate + p-hydroxyphenylpyruvate  (cytosol)

211. ijo1366_ECOLI_372_PHETA1
   2-Oxoglutarate + L-Phenylalanine <-> L-Glutamate + phpyr  (cytosol)

212. ijo1366_ECOLI_825_UDPKAAT
   L-Glutamate + UDP-4-keto-pyranose <-> 2-Oxoglutarate + Uridine 5''-diphospho-{beta}-4-deoxy-4-amino-L-arabinose  (cytosol)

213. 2-Deoxyuridine,2-oxoglutarate:oxygen oxidoreductase (R01879)
   O2 + 2-Oxoglutarate + Deoxyuridine -> CO2 + Succinate + uri  (cytosol)

214. 5-hydroxymethyluracil,2-oxoglutarate:oxygen oxidoreductase (R08610)
   O2 + 2-Oxoglutarate + 5-Hydroxymethyluracil <-> H2O + CO2 + Succinate + 5-Formyluracil  (cytosol)

215. Succinyl-CoA:citramalate CoA-transferase (R02956)
   Succinyl-CoA + Citramalate <-> Succinate + Citramalyl-CoA  (cytosol)

216. Succinyl-CoA hydrolase (R00407)
   H2O + Succinyl-CoA <-> CoA + Succinate  (cytosol)

217. ijo1366_ECOLI_1130_SUCDi
   Succinate + Q -> fum + QH2  (cytosol)

218. ijo1366_ECOLI_73_ADSL2r
   25aics <-> fum + aicar  (cytosol)

219. ijo1366_ECOLI_38_PPPGO3
   3 fum + pppg9 -> 3 Succinate + ppp9  (cytosol)

220. ijo1366_ECOLI_754_FCLT
   Fe2+ + ppp9 -> Heme + 2 H+  (cytosol)

221. ijo1366_ECOLI_426_ARGSL
   argsuc <-> L-Arginine + fum  (cytosol)

222. Fumarate dependent DHORD (ijo1366_DHORDfum)
   fum + dhor-S -> Succinate + orot  (cytosol)

223. ijo1366_ECOLI_1114_ORPT
   PPi + orot5p <-> PRPP + orot  (cytosol)

224. ijo1366_ECOLI_818_GLUPRT
   H2O + L-Glutamine + PRPP -> PPi + L-Glutamate + 5-Phosphoribosylamine  (cytosol)

225. ijo1366_ECOLI_471_DHFS
   ATP + L-Glutamate + dhpt -> ADP + Phosphate + H+ + dhf  (cytosol)

226. ijo1366_ECOLI_824_OHPBAT
   L-Glutamate + ohpb <-> 2-Oxoglutarate + 4-(Phosphonooxy)-threonine  (cytosol)

227. ijo1366_ECOLI_367_AKGDH
   NAD + CoA + 2-Oxoglutarate -> NADH + CO2 + Succinyl-CoA  (cytosol)

228. 2-Oxoglutarate:NADP+ 2-oxidoreductase (CoA-succinylating) (R00265)
   NADP + CoA + 2-Oxoglutarate <-> NADPH + CO2 + H+ + Succinyl-CoA  (cytosol)

229. ijo1366_ECOLI_1019_THDPS
   H2O + Succinyl-CoA + thdp -> CoA + sl2a6o  (cytosol)

230. ijo1366_ECOLI_725_PDX5PS
   NAD + 4-(Phosphonooxy)-threonine + dxyl5p -> 2 H2O + NADH + Phosphate + CO2 + H+ + pdx5p  (cytosol)

231. ijo1366_ECOLI_1112_PDX5POi
   O2 + pdx5p -> Pyridoxal phosphate + H2O2  (cytosol)

232. ijo1366_ECOLI_823_HSTPT
   L-Glutamate + imacp -> 2-Oxoglutarate + hisp  (cytosol)

233. ijo1366_ECOLI_937_HISTP
   H2O + hisp -> Phosphate + histd  (cytosol)

234. ijo1366_ECOLI_502_GLNS
   ATP + L-Glutamate + NH3 -> ADP + Phosphate + L-Glutamine + H+  (cytosol)

235. ijo1366_ECOLI_819_IG3PS
   L-Glutamine + prlp -> L-Glutamate + H+ + eig3p + aicar  (cytosol)

236. ijo1366_ECOLI_501_GLU5K
   ATP + L-Glutamate -> ADP + glu5p  (cytosol)

237. ijo1366_ECOLI_827_G5SD
   NADPH + H+ + glu5p -> NADP + Phosphate + glu5sa  (cytosol)

238. ijo1366_ECOLI_821_GLUDC
   L-Glutamate + H+ -> CO2 + 4abut  (cytosol)